blankName (SysBioChalmers/Yarrowia_Multifactor): Fatty acid biosynthesis
Organism: Yarrowia lipolytica CLIB122
25 reactions and 9 genes.

reaction | equation | compartment | EC | gene rule | PMID
acetyl-CoA carboxylase | ATP + bicarbonate + acetyl-CoA + 5.19298e-05 prot_Q6C416 + 0.000193762 prot_Q6CC91 → H+_p+1 + ADP + malonyl-CoA + phosphate | cytoplasm | - | YALI0C11407g and YALI0E30591g | -
acetyl-Coa carboxylase | bicarbonate [mitochondrion] + ATP [mitochondrion] + acetyl-CoA [mitochondrion] + 2.31741 prot_Q6CC91 [cytoplasm] → ADP [mitochondrion] + malonyl-CoA [mitochondrion] + H+_p+1 [mitochondrion] + phosphate [mitochondrion] | several | - | YALI0C11407g | -
malonyl-CoA-ACP transacylase | ACP1 [mitochondrion] + malonyl-CoA [mitochondrion] + 0.390526 prot_Q6BZV1 [cytoplasm] + 0.107641 prot_Q6C926 [cytoplasm] + 0.368364 prot_Q6CBE4 [cytoplasm] + 0.311795 prot_Q6CGI2 [cytoplasm] → coenzyme A [mitochondrion] + carboxyacetyl-ACP [mitochondrion] | several | - | YALI0F30679g and YALI0A19096g and YALI0C19624g and YALI0D14850g | -
B-ketoacyl-ACP synthase (acetoacetyl-ACP) | acetyl-ACP [mitochondrion] + H+_p+1 [mitochondrion] + carboxyacetyl-ACP [mitochondrion] + 258.186 prot_Q6BZV1 [cytoplasm] + 71.1643 prot_Q6C926 [cytoplasm] → acetoacetyl-ACP [mitochondrion] + ACP1 [mitochondrion] + carbon dioxide [mitochondrion] | several | - | YALI0F30679g and YALI0D14850g | -
3-oxoacyl-ACP reductase (3-hydroxybutanoyl-ACP) | acetoacetyl-ACP [mitochondrion] + NADPH [mitochondrion] + H+_p+1 [mitochondrion] + 0.533161 prot_Q6BZY3 [cytoplasm] → 3-hydroxybutanoyl-ACP [mitochondrion] + NADP(+) [mitochondrion] | several | - | YALI0F29975g | -
3-hydroxyacyl-thioester dehydratase (trans-but-2-enoyl-ACP) | 3-hydroxybutanoyl-ACP [mitochondrion] + 0.687377 prot_Q6CGI2 [cytoplasm] → trans-but-2-enoyl-ACP [mitochondrion] + H2O [mitochondrion] | several | - | YALI0A19096g | -
3-hydroxyacyl-thioester dehydratase (trans-but-2-enoyl-ACP) (reversible) | trans-but-2-enoyl-ACP [mitochondrion] + H2O [mitochondrion] + 0.687377 prot_Q6CGI2 [cytoplasm] → 3-hydroxybutanoyl-ACP [mitochondrion] | several | - | YALI0A19096g | -
enoyl-ACP reductase (butanoyl-ACP) | trans-but-2-enoyl-ACP [mitochondrion] + NADPH [mitochondrion] + H+_p+1 [mitochondrion] + 0.297302 prot_Q6CBE4 [cytoplasm] → butanoyl-ACP [mitochondrion] + NADP(+) [mitochondrion] | several | - | YALI0C19624g | -
B-ketoacyl-ACP synthase (3-oxo-hexanoyl-ACP) | butanoyl-ACP [mitochondrion] + H+_p+1 [mitochondrion] + carboxyacetyl-ACP [mitochondrion] + 258.186 prot_Q6BZV1 [cytoplasm] + 71.1643 prot_Q6C926 [cytoplasm] → 3-oxo-hexanoyl-ACP [mitochondrion] + ACP1 [mitochondrion] + carbon dioxide [mitochondrion] | several | - | YALI0F30679g and YALI0D14850g | -
3-oxoacyl-ACP reductase (3-hydroxyhexanoyl-ACP) | 3-oxo-hexanoyl-ACP [mitochondrion] + NADPH [mitochondrion] + H+_p+1 [mitochondrion] + 0.533161 prot_Q6BZY3 [cytoplasm] → 3-hydroxyhexanoyl-ACP [mitochondrion] + NADP(+) [mitochondrion] | several | - | YALI0F29975g | -
3-hydroxyacyl-thioester dehydratase (trans-hex-2-enoyl-ACP) | 3-hydroxyhexanoyl-ACP [mitochondrion] + 0.687377 prot_Q6CGI2 [cytoplasm] → trans-hex-2-enoyl-ACP [mitochondrion] + H2O [mitochondrion] | several | - | YALI0A19096g | -
3-hydroxyacyl-thioester dehydratase (trans-hex-2-enoyl-ACP) (reversible) | trans-hex-2-enoyl-ACP [mitochondrion] + H2O [mitochondrion] + 0.687377 prot_Q6CGI2 [cytoplasm] → 3-hydroxyhexanoyl-ACP [mitochondrion] | several | - | YALI0A19096g | -
enoyl-ACP reductase (hexanoyl-ACP) | trans-hex-2-enoyl-ACP [mitochondrion] + NADPH [mitochondrion] + H+_p+1 [mitochondrion] + 0.297302 prot_Q6CBE4 [cytoplasm] → hexanoyl-ACP [mitochondrion] + NADP(+) [mitochondrion] | several | - | YALI0C19624g | -
B-ketoacyl-ACP synthase (3-oxo-octanoyl-ACP) | hexanoyl-ACP [mitochondrion] + H+_p+1 [mitochondrion] + carboxyacetyl-ACP [mitochondrion] + 258.186 prot_Q6BZV1 [cytoplasm] + 71.1643 prot_Q6C926 [cytoplasm] → 3-oxo-octanoyl-ACP [mitochondrion] + ACP1 [mitochondrion] + carbon dioxide [mitochondrion] | several | - | YALI0F30679g and YALI0D14850g | -
3-oxoacyl-ACP reductase (3-hydroxyoctanoyl-ACP) | 3-oxo-octanoyl-ACP [mitochondrion] + NADPH [mitochondrion] + H+_p+1 [mitochondrion] + 0.533161 prot_Q6BZY3 [cytoplasm] → 3-hydroxyoctanoyl-ACP [mitochondrion] + NADP(+) [mitochondrion] | several | - | YALI0F29975g | -
3-hydroxyacyl-thioester dehydratase (trans-oct-2-enoyl-ACP) | 3-hydroxyoctanoyl-ACP [mitochondrion] + 0.687377 prot_Q6CGI2 [cytoplasm] → trans-oct-2-enoyl-ACP [mitochondrion] + H2O [mitochondrion] | several | - | YALI0A19096g | -
3-hydroxyacyl-thioester dehydratase (trans-oct-2-enoyl-ACP) (reversible) | trans-oct-2-enoyl-ACP [mitochondrion] + H2O [mitochondrion] + 0.687377 prot_Q6CGI2 [cytoplasm] → 3-hydroxyoctanoyl-ACP [mitochondrion] | several | - | YALI0A19096g | -
enoyl-ACP reductase (octanoyl-ACP) | trans-oct-2-enoyl-ACP [mitochondrion] + NADPH [mitochondrion] + H+_p+1 [mitochondrion] + 0.297302 prot_Q6CBE4 [cytoplasm] → octanoyl-ACP [mitochondrion] + NADP(+) [mitochondrion] | several | - | YALI0C19624g | -
malonyl-CoA-ACP transacylase | ACP1 [mitochondrion] + malonyl-CoA [mitochondrion] + 0.0751472 prot_Q6BZY3 [cytoplasm] + 0.0922972 prot_Q6C5F2 [cytoplasm] + 0.0400806 prot_Q6C7X2 [cytoplasm] → coenzyme A [mitochondrion] + carboxyacetyl-ACP [mitochondrion] | several | - | YALI0D24629g and YALI0F29975g and YALI0E18590g | -
malonyl-CoA-ACP transacylase (reversible) | coenzyme A [mitochondrion] + carboxyacetyl-ACP [mitochondrion] + 0.177422 prot_Q6BZV1 [cytoplasm] + 0.0489032 prot_Q6C926 [cytoplasm] + 0.167354 prot_Q6CBE4 [cytoplasm] + 0.141653 prot_Q6CGI2 [cytoplasm] → ACP1 [mitochondrion] + malonyl-CoA [mitochondrion] | several | - | YALI0F30679g and YALI0A19096g and YALI0C19624g and YALI0D14850g | -
acetyl-CoA ACP transacylase | ACP1 [mitochondrion] + acetyl-CoA [mitochondrion] + 0.286798 prot_Q6BZV1 [cytoplasm] + 0.0790509 prot_Q6C926 [cytoplasm] + 0.270523 prot_Q6CBE4 [cytoplasm] + 0.228979 prot_Q6CGI2 [cytoplasm] → acetyl-ACP [mitochondrion] + coenzyme A [mitochondrion] | several | - | YALI0F30679g and YALI0A19096g and YALI0C19624g and YALI0D14850g | -
acetyl-CoA ACP transacylase (reversible) | acetyl-ACP [mitochondrion] + coenzyme A [mitochondrion] + 0.177422 prot_Q6BZV1 [cytoplasm] + 0.0489032 prot_Q6C926 [cytoplasm] + 0.167354 prot_Q6CBE4 [cytoplasm] + 0.141653 prot_Q6CGI2 [cytoplasm] → ACP1 [mitochondrion] + acetyl-CoA [mitochondrion] | several | - | YALI0F30679g and YALI0A19096g and YALI0C19624g and YALI0D14850g | -
acetyl-CoA ACP transacylase | ACP1 [mitochondrion] + acetyl-CoA [mitochondrion] + 0.392951 prot_Q6BZY3 [cytoplasm] + 0.48263 prot_Q6C5F2 [cytoplasm] + 0.209585 prot_Q6C7X2 [cytoplasm] → acetyl-ACP [mitochondrion] + coenzyme A [mitochondrion] | several | - | YALI0D24629g and YALI0F29975g and YALI0E18590g | -
acetyl-CoA ACP transacylase (reversible) | acetyl-ACP [mitochondrion] + coenzyme A [mitochondrion] + 0.33431 prot_Q6BZY3 [cytoplasm] + 0.410606 prot_Q6C5F2 [cytoplasm] + 0.178308 prot_Q6C7X2 [cytoplasm] → ACP1 [mitochondrion] + acetyl-CoA [mitochondrion] | several | - | YALI0D24629g and YALI0F29975g and YALI0E18590g | -
malonyl-CoA-ACP transacylase (reversible) | coenzyme A [mitochondrion] + carboxyacetyl-ACP [mitochondrion] + 0.33431 prot_Q6BZY3 [cytoplasm] + 0.410606 prot_Q6C5F2 [cytoplasm] + 0.178308 prot_Q6C7X2 [cytoplasm] → ACP1 [mitochondrion] + malonyl-CoA [mitochondrion] | several | - | YALI0D24629g and YALI0F29975g and YALI0E18590g | -

Genes: YALI0C11407g, YALI0E30591g, YALI0F30679g, YALI0D14850g, YALI0F29975g, YALI0A19096g, YALI0C19624g, YALI0D24629g, YALI0E18590g